One subsystem of S13_minglc_871_04-11-2021 (andreas-wagner-uzh/community-assembly-2022), a genome-scale metabolic model of an organism or community that the file does not name: 9 reactions.
The model file names no subsystems; reactions are grouped by the subsystem or pathway that their identifiers have in BiGG, VMH, KEGG or MetaCyc, so a group may be only a fragment of its pathway.

1. 5,10-Methylenetetrahydromethanopterin:coenzyme-F420 oxidoreductase
   H+ + Coenzyme F420 + 5,10-Methylenetetrahydromethanopterin <=> Reduced coenzyme F420 + 5,10-Methenyltetrahydromethanopterin  (cytosol)

2. D-Xylulose-5-phosphate:formaldehyde glycolaldehydetransferase
   Formaldehyde + D-Xylulose5-phosphate => Glyceraldehyde3-phosphate + dha  (cytosol)

3. D-Fructose-1,6-bisphosphate D-glyceraldehyde-3-phosphate-lyase
   Glycerone-phosphate + Glyceraldehyde3-phosphate => D-fructose-1,6-bisphosphate  (cytosol)

4. sulfopyruvate carboxy-lyase
   3-Sulfopyruvate <=> CO2 + Sulfoacetaldehyde  (cytosol)

5. rxn07849
   H2O + Formylmethanofuran => for + Methanofuran  (cytosol)

6. S-(hydroxymethyl)glutathione synthase
   GSH + Formaldehyde <=> hmgth  (cytosol)

7. (2R)-O-phospho-3-sulfolactate sulfo-lyase
   (2R)-Phosphosulfolactate <=> Phosphoenolpyruvate + Sulfite  (cytosol)

8. Methane,NADH:oxygen oxidoreductase (hydroxylating)
   NADH + O2 + H+ + Methane => H2O + NAD + meoh  (cytosol)

9. rxn07848
   NADP + 5,10-Methylenetetrahydromethanopterin => NADPH + 5,10-Methenyltetrahydromethanopterin  (cytosol)

Subsystem: Methane metabolism